Automatically generated model for Zebrafish-Muscle-dko - Zebrafish-Muscle-dko (SimonLammmm/ad-pd-retinoid), a genome-scale metabolic model of an organism or community that the file does not name: subsystems with one or two reactions
The model file names no subsystems; reactions are grouped by the subsystem or pathway that their identifiers have in BiGG, VMH, KEGG or MetaCyc, so a group may be only a fragment of its pathway.

Porphyrin and chlorophyll metabolism
- O2 + 4 H+ + 4 Fe2+ => 2 H2O + 4 Fe3+ in the cytoplasm. Fe(II):oxygen oxidoreductase; [cytosol] (EC 1.16.3.1), no gene assigned.
- O2 + 4 H+ + 4 Fe2+ => 2 H2O + 4 Fe3+ in the extracellular space. Fe(II):oxygen oxidoreductase; [plasma membrane] (EC 1.16.3.1), no gene assigned.

Methionine and cysteine metabolism
- H2O + S-Adenosyl-L-homocysteine => L-Homocysteine + Adenosine in the cytoplasm. S-Adenosyl-L-homocysteine hydrolase [cytosol] (EC 3.3.1.1), no gene assigned.

Anaplerotic Reactions
- NADP+ + L-Malate => NADPH + CO2 + Pyruvate + H+ in the cytoplasm. (S)-Malate:NADP+ oxidoreductase(oxaloacetate-decarboxylating) [cytosol] (EC 1.1.1.40), no gene assigned.
- H2O + Diphosphate => 2 Phosphate + H+ in the cytoplasm. inorganic diphosphatase [cytosol] (EC 3.6.1.1), no gene assigned.

Membrane Lipid Metabolism
- 2 Acetyl-CoA <=> CoA + Acetoacetyl-CoA in the cytoplasm. Acetyl-CoA:acetyl-CoA C-acetyltransferase [endoplasmic reticulum membrane] (EC 2.3.1.9), no gene assigned.
- ATP + Acetyl-CoA + Bicarbonate => ADP + Phosphate + H+ + Malonyl-CoA in the cytoplasm. acetyl-CoA carboxylase  [cytosol] (EC 6.4.1.2), no gene assigned.

UREA CYCLE
- H2O + NAD+ + L-Glutamate 5-semialdehyde <=> NADH + L-Glutamate + H+ in the mitochondrial matrix. L-Glutamate 5-semialdehyde:NAD+ oxidoreductase [mitochondria] (EC 1.5.1.12), no gene assigned.

Glutathione metabolism
- NADP+ + Isocitrate <=> NADPH + CO2 + 2-Oxoglutarate + H+ in the mitochondrial matrix. Isocitrate:NADP+ oxidoreductase (decarboxylating) [mitochondria] (EC 1.1.1.42), no gene assigned.

Amino sugar and nucleotide sugar metabolism
- H2O + UDP-N-acetyl-D-glucosamine => UDP + N-Acetyl-D-mannosamine in the cytoplasm. UDP-N-acetyl-D-glucosamine 2-epimerase [cytosol] (EC 5.1.3.14), no gene assigned.

Cysteine Metabolism
- ATP + Adenosine 5'-phosphosulfate => ADP + 3'-Phosphoadenylyl sulfate in the cytoplasm. ATP:adenylylsulfate 3'-phosphotransferase [cytosol] (EC 2.7.1.25), no gene assigned.
- H2O + L-Cysteine => Ammonia + Pyruvate + Hydrogen sulfide in the cytoplasm. L-Cysteine hydrogen-sulfide-lyase (deaminating; pyruvate-forming) [cytosol] (EC 4.4.1.1), no gene assigned.

Vitamin B2 metabolism
- H2O + FMN => Phosphate + Riboflavin in the cytoplasm. riboflavin-5-phosphate phosphohydrolase (acid optimum) [cytosol] (EC 3.1.3.2), no gene assigned.
- H2O + NMN => Phosphate + N Ribosylnicotinamide C11H15N2O5 in the cytoplasm. Nicotinamide ribonucleotide phosphohydrolase [cytosol] (EC 3.1.3.5), no gene assigned.

Nucleotide Metabolism
- ATP + Ammonia + UTP => ADP + Phosphate + CTP in the cytoplasm. UTP:ammonia ligase (ADP-forming) [cytosol] (EC 6.3.4.2), no gene assigned.

Redox Metabolism
- Hydrogen peroxide + Methanol => 2 H2O + Formaldehyde in the cytoplasm. methanol:hydrogen-peroxide oxidoreductase [cytosol] (EC 1.11.1.7), no gene assigned.

Thiamine metabolism
- ATP + Thiamine diphosphate => ADP + Thiamin triphosphate C12H16N4O10P3S in the cytoplasm. ATP:thiamine-diphosphate phosphotransferase [cytosol] (EC 2.7.6.2), no gene assigned.
- H2O + Thiamin triphosphate C12H16N4O10P3S => Phosphate + Thiamine diphosphate in the cytoplasm. Thiamin-triphosphate phosphohydrolase [cytosol] (EC 3.6.1.28), no gene assigned.

Inorganic Ion Transport and Metabolism
- 2 Farnesyl diphosphate [membrane] => Diphosphate [cytoplasm] + Presqualene diphosphate [membrane]. Farnesyl-diphosphate:farnesyl-diphosphate farnesyltransferase [endoplasmic reticulum membrane] (EC 2.5.1.21), no gene assigned.

Tyrosine, Tryptophan, and Phenylalanine Metabolism
- 2-Oxoglutarate + L-Tyrosine <=> L-Glutamate + 2-Hydroxy-3-(4-hydroxyphenyl)propenoate in the cytoplasm. L-tyrosine:2-oxoglutarate aminotransferase [cytosol] (EC 2.6.1.1), no gene assigned.

Ubiquinone and other terpenoid-quinone biosynthesis
- 2-Oxoglutarate + L-Tyrosine <=> L-Glutamate + 2-Hydroxy-3-(4-hydroxyphenyl)propenoate in the mitochondrial matrix. L-tyrosine:2-oxoglutarate aminotransferase [mitochondria] (EC 2.6.1.1, 2.6.1.5), no gene assigned.

Threonine and Lysine Metabolism
- L-Threonine => Glycine + Acetaldehyde in the cytoplasm. L-threonine acetaldehyde-lyase (glycine-forming) [cytosol] (EC 4.1.2.5), no gene assigned.

Glycine, serine, alanine, and threonine metabolism
- L-Serine + Hydrogen sulfide => H2O + L-Cysteine in the cytoplasm. L-serine hydro-lyase (adding hydrogen sulfide, L-cysteine-forming) [cytosol] (EC 4.2.1.22), no gene assigned.

Nucleotide interconversion
- ITP + Cytidine => CMP + IDP in the cytoplasm. ITP:cytidine 5'-phosphotransferase [cytosol] (EC 2.7.1.48), no gene assigned.
- ATP + DUMP <=> ADP + DUDP in the cytoplasm. ATP:dUMP phosphotransferase [cytosol] (EC 2.7.4.9), no gene assigned.

Murein Recycling
- ATP + N-Acetyl-D-glucosamine => ADP + N-Acetyl-D-glucosamine 6-phosphate in the cytoplasm. ATP:N-acetyl-D-glucosamine 6-phosphotransferase [cytosol] (EC 2.7.1.59), no gene assigned.

Glyoxylate Metabolism
- ATP + (R)-Glycerate => ADP + 3-Phospho-D-glycerate in the cytoplasm. ATP:(R)-glycerate 3-phosphotransferase [cytosol] (EC 2.7.1.31), no gene assigned.

Tetrahydrobiopterin
- NADH + H+ + 6,7-Dihydrobiopterin => NAD+ + Tetrahydrobiopterin in the cytoplasm. 5,6,7,8-tetrahydrobiopterin:NAD+ oxidoreductase [cytosol] (EC 1.5.1.34), no gene assigned.

TETRAHYDROBIOPTERIN METABOLISM
- NADPH + H+ + 6,7-Dihydrobiopterin => NADP+ + Tetrahydrobiopterin in the cytoplasm. 5,6,7,8-tetrahydrobiopterin:NADP+ oxidoreductase [cytosol] (EC 1.5.1.34), no gene assigned.

Homogentisate Pathway
- O2 + L-Phenylalanine + Tetrahydrobiopterin => H2O + L-Tyrosine + 6,7-Dihydrobiopterin in the cytoplasm. L-Phenylalanine,tetrahydrobiopterin:oxygen oxidoreductase (4-hydroxylating) [cytosol] (EC 1.14.16.1), no gene assigned.

Aminosugars metabolism
- Acetyl-CoA + D-Glucosamine 6-phosphate => CoA + N-Acetyl-D-glucosamine 6-phosphate in the cytoplasm. acetyl-CoA:D-glucosamine-6-phosphate N-acetyltransferase [cytosol] (EC 2.3.1.4), no gene assigned.
- N-Acetyl-D-glucosamine 6-phosphate <=> N-Acetyl-D-glucosamine 1-phosphate in the cytoplasm. N-Acetyl-D-glucosamine 1-phosphate 1,6-phosphomutase [cytosol] (EC 5.4.2.3), no gene assigned.

Sterol Biosynthesis
- 2 NADPH + 2 H+ + Hydroxymethylglutaryl CoA C27H39N7O20P3S => 2 NADP+ + CoA + R Mevalonate C6H11O4 in the cytoplasm. (R)-Mevalonate:NADP+ oxidoreductase (CoA acylating) [endoplasmic reticulum membrane] (EC 1.1.1.34), no gene assigned.

Purine catabolism
- Diphosphate + Xanthosine 5'-phosphate <=> 5-Phospho-alpha-D-ribose 1-diphosphate + Xanthine in the cytoplasm. XMP:pyrophosphate phosphoribosyltransferase [cytosol] (EC 2.4.2.8), no gene assigned.

Cell Wall/Membrane/Envelope Metabolism
- ATP + Diacylglycerol => ADP + Phosphatidate in the cytoplasm. ATP:1,2-diacylglycerol 3-phosphotransferase [plasma membrane] (EC 2.7.1.107), no gene assigned.

Squalene and cholesterol synthesis
- ATP + R Mevalonate C6H11O4 => ADP + R 5-Phosphomevalonate C6H10O7P in the cytoplasm. ATP:(R)-mevalonate 5-phosphotransferase [cytosol] (EC 2.7.1.36), no gene assigned.
- ATP + R 5-Phosphomevalonate C6H10O7P => ADP + R 5-Diphosphomevalonate C6H10O10P2 in the cytoplasm. ATP:(R)-5-phosphomevalonate phosphotransferase [cytosol] (EC 2.7.4.2), no gene assigned.

Steroid Metabolism
- NADP+ + Estradiol c <=> NADPH + H+ + Estrone c in the cytoplasm. Estradiol-17beta:NADP+ 17-oxidoreductase [endoplasmic reticulum membrane] (EC 1.1.1.62), no gene assigned.

Heme Degradation
- NADH + H+ + Biliverdin => NAD+ + Bilirubin in the cytoplasm. Bilirubin:NAD+ oxidoreductase [cytosol] (EC 1.3.1.24), no gene assigned.
- NADPH + H+ + Biliverdin <=> NADP+ + Bilirubin in the cytoplasm. Bilirubin:NADP+ oxidoreductase [cytosol] (EC 1.3.1.24), no gene assigned.

Other Amino Acid Metabolism
- H2O + NAD+ + 4-Aminobutanal <=> NADH + H+ + 4-Aminobutanoate in the mitochondrial matrix. 4-aminobutanal:NAD+ 1-oxidoreductase; [mitochondria] (EC 1.2.1.3), no gene assigned.

Aromatic Acid Breakdown
- H2O + NAD+ + 4-Hydroxyphenylacetaldehyde => NADH + H+ + 4-Hydroxyphenylacetate in the cytoplasm. 4-Hydroxyphenylacetaldehyde:NAD+ oxidoreductase [cytosol] (EC 1.2.1.5), no gene assigned.

Biosynthesis of steroids
- NADPH [cytoplasm] + H+ [cytoplasm] + Presqualene diphosphate [membrane] => NADP+ [cytoplasm] + Diphosphate [cytoplasm] + Squalene C30H50 [membrane]. Presqualene diphosphate:farnesyl-diphosphate farnesyltransferase [endoplasmic reticulum membrane] (EC 2.5.1.21), no gene assigned.
- NADPH [cytoplasm] + H+ [cytoplasm] + Chlstol r [membrane] => NADP+ [cytoplasm] + Lthstrl r [membrane]. lanosterol D24-reductase [endoplasmic reticulum membrane] (EC 1.3.1.72), no gene assigned.

COA SYNTHESIS
- ATP + Pantetheine 4'-phosphate => Diphosphate + Dephospho-CoA in the cytoplasm. ATP:pantetheine-4'-phosphate adenylyltransferase [cytosol] (EC 2.7.7.3), no gene assigned.
- H2O + Dephospho-CoA => AMP + Pantetheine 4'-phosphate in the extracellular space. Dephospho-CoA nucleotidohydrolase [plasma membrane] (EC 3.6.1.9), no gene assigned.

Retinol metabolism
- NAD+ + Retinol cis 11 c <=> NADH + H+ + Retinal 11 cis c in the endoplasmic reticulum lumen. 11-cis-Retinol:NAD+ oxidoreductase [endoplasmic reticulum] (EC 1.1.1.105), no gene assigned.

Purine synthesis
- ATP + Glycine + 5-Phospho-beta-D-ribosylamine => ADP + Phosphate + N1-(5-Phospho-D-ribosyl)glycinamide in the cytoplasm. 5-Phospho-D-ribosylamine:glycine ligase (ADP-forming) [cytosol] (EC 6.3.4.13), no gene assigned.
- ATP + L-Aspartate + 5-amino-1-(5-phospho-D-ribosyl)imidazole-4-carboxylate <=> ADP + Phosphate + (S)-2-[5-Amino-1-(5-phospho-D-ribosyl)imidazole-4-carboxamido]succinate in the cytoplasm. 1-(5-Phosphoribosyl)-5-amino-4-carboxyimidazole:L-aspartate ligase (ADP-forming) [cytosol] (EC 6.3.2.6), no gene assigned.

IMP Biosynthesis
- 5-amino-1-(5-phospho-D-ribosyl)imidazole-4-carboxylate <=> CO2 + 5-amino-1-(5-phospho-D-ribosyl)imidazole in the cytoplasm. 1-(5-phospho-D-ribosyl)-5-amino-4-imidazolecarboxylate carboxy-lyase [cytosol] (EC 4.1.1.21), no gene assigned.

Biotin metabolism
- ATP + Bicarbonate + Holo-[carboxylase] <=> ADP + Phosphate + Carboxybiotin-carboxyl-carrier protein in the cytoplasm. biotin-carboxyl-carrier-protein:carbon-dioxide ligase (ADP-forming) [cytosol] (EC 6.3.4.14), no gene assigned.

Linoleic acid metabolism
- H2O [cytoplasm] + Phosphatidylcholine [cytoplasm] => Linoleate [membrane] + 2-Lysolecithin [membrane]. Phosphatidylcholine 2-acylhydrolase [cytosol] (EC 3.1.1.4), no gene assigned.
- H2O [extracellular space] + Phosphatidylcholine [extracellular space] => Linoleate [membrane] + 2-Lysolecithin [membrane]. Phosphatidylcholine 2-acylhydrolase [extracellular] (EC 3.1.1.4), no gene assigned.

Cell wall biosynthesis
- CMP [cytoplasm] + Plasmenylethanolamine [membrane] <=> CDPethanolamine C11H19N4O11P2 [cytoplasm] + 1-Alkenyl-2-acylglycerol [membrane]. aminoalcoholphosphotransferase (AAPT1) [endoplasmic reticulum membrane] (EC 2.7.8.1), no gene assigned.

Sterol Metabolism
- 3 NADPH [cytoplasm] + 3 O2 [cytoplasm] + 3 H+ [cytoplasm] + 14-Demethyllanosterol [membrane] => 4 H2O [cytoplasm] + 3 NADP+ [cytoplasm] + 4alpha-Methylzymosterol-4-carboxylate [membrane]. SMO2-2 (sterol 4-alpha-methyl-oxidase 2); C-4 methylsterol oxidase [endoplasmic reticulum membrane] (EC 1.14.13.72), no gene assigned.

Drug metabolism - other enzymes
- Alpha-D-Ribose 1-phosphate + 5-Fluorouracil <=> Phosphate + 5-Fluorouridine monophosphate in the cytoplasm. 5-fluorouridine:phosphate alpha-D-ribosyltransferase [cytosol] (EC 2.4.2.3), no gene assigned.
- 5-Phospho-alpha-D-ribose 1-diphosphate + 5-Fluorouracil => Diphosphate + 5-Fluorouridine monophosphate in the cytoplasm. 5-fluorouridine monophosphate:diphosphate phospho-alpha-D-ribosyl-transferase [cytosol] (EC 2.4.2.10), no gene assigned.

Transport, Lysosomal
- H+ [cytoplasm] + N-Acetylneuraminate [cytoplasm] <=> H+ [lysosomal lumen] + N-Acetylneuraminate [lysosomal lumen]. N-acetylneuraminate transport into lysososme, no gene assigned.
- H2O [cytoplasm] + ATP [cytoplasm] + 3 H+ [cytoplasm] => ADP [cytoplasm] + Phosphate [cytoplasm] + 4 H+ [lysosomal lumen]. V-type ATPase, H+ transporting, lysosomal (EC 3.6.3.14), no gene assigned.

ROS Detoxification
- 2 Hydrogen peroxide => 2 H2O + O2 in the mitochondrial matrix. 2-Oxobutanoate dehydrogenase [cytosol] (EC 1.11.1.6), no gene assigned.
- 2 H+ + 2 Superoxide anion => O2 + Hydrogen peroxide in the mitochondrial matrix. superoxide dismutase [mitochondria] (EC 1.15.1.1), no gene assigned.

Carnitine shuttle
- propionyl-carnitine [cytoplasm] => propionyl-carnitine [mitochondrial matrix]. transport into the mitochondria from cytosol (carnitine) [mitochondria], no gene assigned.
- CoA + propionyl-carnitine => Propanoyl-CoA + L-Carnitine in the mitochondrial matrix. carnitine O-aceyltransferase [mitochondria] (EC 2.3.1.7), no gene assigned.

Proline Metabolism
- L-Glutamate 5-semialdehyde <=> H2O + H+ + 1-Pyrroline-5-carboxylate in the mitochondrial matrix. L-glutamate 5-semialdehyde dehydratase, reversible, spontaneous [mitochondria], no gene assigned.

SPERMINE DEGRADATION
- H2O + O2 + Spermine C10H30N4 <=> Hydrogen peroxide + Spermidine + beta-Aminopropion aldehyde in the cytoplasm. Spermine oxidase, no gene assigned.

Expanded DAG metabolism
- 1-Acyl sn glycerol 3-phosphate C1920H3622O700P100 [cytoplasm] + Lnlccoa c [membrane] => CoA [cytoplasm] + Phosphatidate [cytoplasm]. 1-acylglycerol-3-phosphate O-acyltransferase 1 (C16:0, C18:2) (EC 2.7.1.48), no gene assigned.

Heme Biosynthesis
- L-Ascorbate + 2 Fe3+ => 2 H+ + Dhdascb c + 2 Fe2+ in the extracellular space. Fe(III) reduction (ascorbate)[extracellular], no gene assigned.